Leukotriene metabolism in Homo sapiens (part 1 of 2)
Subsystem of blankName (saracardoso/Metabolic_Models), a genome-scale metabolic model of Homo sapiens. It holds 169 reactions and 205 genes.

1. MAR01084, EC 2.3.2.2
   H+ + leukotriene C4 => 5-L-gamma-glutamyl + LTD4  (extracellular)
   Genes: GGT5 or GGT1 or GGTLC2 or GGT7 or GGT2P or GGTLC1 or GGT6
   Evidence: PMID 6122208
   MetaNetX MNXR113275 Closed in the default model.

2. MAR01085, EC 3.4.13.19
   H2O + LTD4 => glycine + leukotriene E4  (extracellular)
   Genes: DPEP1 or DPEP3 or DPEP2
   Evidence: PMID 3563417, 6293969
   KEGG R05055; MetaNetX MNXR109294 Closed in the default model.

3. MAR01088, EC 2.3.1.-
   CoA + H+ + N-acetyl-LTE4 <=> acetyl-CoA + leukotriene E4  (cytosol)
   Genes: ZDHHC6 or HHAT or LPCAT2 or NAT14 or SH3GLB1 or ZDHHC8 or PNPLA3 or NAA10 or PORCN or ZDHHC15 or PLA2G15 or ZDHHC2 or YKT6 or NAT9 or NAA40 or LPCAT3 or NAA50 or NAA60 or LPGAT1 or MBOAT7 or PLAAT2 or NAT10 or ZDHHC4 or ESCO1 or MBOAT2 or NAT8 or LIPT1 or LPCAT1 or ZDHHC7 or ZDHHC5 or ZDHHC1 or ZDHHC12 or ZDHHC3 or ZDHHC19 or NAT16 or ZDHHC16 or ESCO2 or MBOAT1 or LCLAT1 or NAA20 or ZDHHC24 or ZDHHC14 or ZDHHC21 or LPCAT4 or ZDHHC13 or ZDHHC22 or MBOAT4 or ZDHHC20 or DGAT2L6 or ZDHHC23 or SATL1 or ZDHHC17 or ZDHHC9 or ZDHHC11 or GLYATL3 or ZDHHC18 or ZDHHC11B or NAA80
   Evidence: PMID 9870464, 9755286, 10833489, 9526099
   MetaNetX MNXR103657

4. MAR01087
   H+ + leukotriene E4 => 11-trans-LTE4  (cytosol)

5. MAR01091, EC 2.3.1.-
   CoA + H+ + N-acetyl-LTE4 <=> acetyl-CoA + leukotriene E4  (nucleus)
   Genes: ZDHHC6 or HHAT or LPCAT2 or NAT14 or SH3GLB1 or ZDHHC8 or PNPLA3 or NAA10 or PORCN or ZDHHC15 or PLA2G15 or ZDHHC2 or YKT6 or NAT9 or NAA40 or LPCAT3 or NAA50 or NAA60 or LPGAT1 or MBOAT7 or PLAAT2 or NAT10 or ZDHHC4 or ESCO1 or MBOAT2 or NAT8 or LIPT1 or LPCAT1 or ZDHHC7 or ZDHHC5 or ZDHHC1 or ZDHHC12 or ZDHHC3 or ZDHHC19 or NAT16 or ZDHHC16 or ESCO2 or MBOAT1 or LCLAT1 or NAA20 or ZDHHC24 or ZDHHC14 or ZDHHC21 or LPCAT4 or ZDHHC13 or ZDHHC22 or MBOAT4 or ZDHHC20 or DGAT2L6 or ZDHHC23 or SATL1 or ZDHHC17 or ZDHHC9 or ZDHHC11 or GLYATL3 or ZDHHC18 or ZDHHC11B or NAA80
   Evidence: PMID 9870464, 9755286, 10833489, 9526099
   MetaNetX MNXR103657

6. MAR01093, EC 1.13.11.31, 1.13.11.34
   5,6-epoxytetraene + H2O + NADP+ <=> H+ + leukotriene A4 + NADPH + O2  (cytosol)
   Genes: ALOX5 or ALOX12
   Evidence: PMID 10224163, 9870464, 11323741
   MetaNetX MNXR103781

7. MAR01080, EC 3.3.2.6, 3.4.11.6
   H2O + leukotriene A4 => leukotriene B4  (cytosol)
   Genes: LTA4H or RNPEP
   Evidence: PMID 6490615, 2995393
   Rhea 22325, 22324; KEGG R03057; MetaNetX MNXR107919

8. MAR01100, EC 1.1.1.184
   leukotriene B4 + NAD+ => 12-keto-LTB4 + H+ + NADH  (cytosol)
   Genes: DHRS4 or CBR1 or CBR3
   Evidence: PMID 9862787, 11368003, 9799565
   KEGG R03863; MetaNetX MNXR103764, MNXR108484

9. MAR01107, EC 1.14.13.30
   12-keto-LTB4 + H+ + NADPH + O2 => 12-oxo-20-hydroxy-LTB4 + H2O + NADP+  (cytosol)
   Genes: CYP4F11 or CYP4F22 or CYP4F2 or CYP4F8 or CYP4F3
   Evidence: PMID 9799565, 9862787, 11368003
   MetaNetX MNXR103772

10. MAR01109, EC 1.14.13.30
   12-oxo-20-hydroxy-LTB4 + H+ + NADPH + O2 => 12-oxo-20-dihydroxy-LTB4 + H2O + NADP+  (cytosol)
   Genes: CYP4F11 or CYP4F22 or CYP4F2 or CYP4F8 or CYP4F3
   Evidence: PMID 9799565, 9862787, 11368003
   MetaNetX MNXR103773

11. MAR01111, EC 1.14.13.30
   12-oxo-20-dihydroxy-LTB4 + H+ + NADPH + O2 => 12-oxo-20-trihydroxy-LTB4 + H2O + NADP+  (cytosol)
   Genes: CYP4F11 or CYP4F22 or CYP4F2 or CYP4F8 or CYP4F3
   Evidence: PMID 9799565, 9862787, 11368003
   MetaNetX MNXR103774

12. MAR01114
   12-oxo-20-carboxy-LTB4 + H+ + H2O <=> 12-oxo-20-trihydroxy-LTB4  (cytosol)
   Evidence: PMID 9799565, 9862787, 11368003
   MetaNetX MNXR103776

13. MAR01113
   12,20-dioxo-LTB4 + H2O <=> 12-oxo-20-dihydroxy-LTB4  (cytosol)
   Evidence: PMID 9799565, 9862787, 11368003
   MetaNetX MNXR103775

14. MAR01119, EC 2.5.1.18
   12-keto-LTB4 + GSH <=> 12-oxo-c-LTB3  (cytosol)
   Genes: MGST1 or GSTO2 or GSTP1 or MGST2 or GSTT2 or GSTZ1 or GSTT2B or GSTM1 or GSTM5 or GSTM3 or MGST3 or PTGES or GSTO1 or HPGDS or GSTM4 or GSTA4 or GSTA3 or GSTA5 or GSTK1 or GSTM2 or GSTA1 or GSTA2
   Evidence: PMID 8244977
   MetaNetX MNXR103551

15. MAR01123, EC 1.1.1.184
   10,11-dihydro-12R-hydroxy-LTC4 + NADP+ <=> 12-oxo-c-LTB3 + H+ + NADPH  (cytosol)
   Genes: DHRS4 or CBR1 or CBR3
   Evidence: PMID 8244977
   MetaNetX MNXR103552

16. MAR01228, EC 1.3.1.-
   12-keto-LTB4 + H+ + NADH => 10,11-dihydro-12-oxo-LTB4 + NAD+  (cytosol)
   Genes: PTGR1 or HSD17B12 or TECRL
   Evidence: PMID 9862787, 8244977
   MetaNetX MNXR103897

17. MAR01231, EC 1.1.1.184
   10,11-dihydro-12-oxo-LTB4 + H+ + NADPH => 10,11-dihydro-LTB4 + NADP+  (cytosol)
   Genes: DHRS4 or CBR1 or CBR3
   Evidence: PMID 9862787, 8244977
   MetaNetX MNXR103900

18. MAR01234, EC 1.14.13.30
   10,11-dihydro-LTB4 + H+ + NADPH + O2 => 20-OH-10,11-dihydro-LTB4 + H2O + NADP+  (cytosol)
   Genes: CYP4F11 or CYP4F22 or CYP4F2 or CYP4F8 or CYP4F3
   Evidence: PMID 9862787, 8244977
   MetaNetX MNXR103902

19. MAR01236, EC 1.14.13.30
   20-OH-10,11-dihydro-LTB4 + H+ + NADPH + O2 => 10,11-dihydro-20-dihydroxy-LTB4 + H2O + NADP+  (cytosol)
   Genes: CYP4F11 or CYP4F22 or CYP4F2 or CYP4F8 or CYP4F3
   Evidence: PMID 9862787, 8244977
   MetaNetX MNXR103904

20. MAR01238, EC 1.14.13.30
   10,11-dihydro-20-dihydroxy-LTB4 + H+ + NADPH + O2 => 10,11-dihydro-20-trihydroxy-LTB4 + H2O + NADP+  (cytosol)
   Genes: CYP4F11 or CYP4F22 or CYP4F2 or CYP4F8 or CYP4F3
   Evidence: PMID 9862787, 8244977
   MetaNetX MNXR103903

21. MAR01241
   10,11-dihydro-20-trihydroxy-LTB4 <=> 20-COOH-10,11-dihydro-LTB4 + H+ + H2O  (cytosol)
   MetaNetX MNXR103905

22. MAR01244, EC 1.1.1.184
   20-COOH-10,11-dihydro-LTB4 + NADP+ => 20-COOH-LTB4 + H+ + NADPH  (cytosol)
   Genes: DHRS4 or CBR1 or CBR3
   Evidence: PMID 9862787, 8847485
   MetaNetX MNXR103987

23. MAR01132, EC 1.2.1.3
   20-COOH-LTB4 + 2 H+ + NADH => 20-oxo-LTB4 + H2O + NAD+  (cytosol)
   Genes: ALDH3A2 or ALDH2 or ALDH1B1 or ALDH9A1 or ALDH7A1
   Evidence: PMID 9799565, 9862787, 11368003
   MetaNetX MNXR103766 Closed in the default model.

24. MAR01248, EC 6.2.1.3
   20-COOH-LTB4 + ATP + CoA => 20-CoA-20-oxo-LTB4 + AMP + PPi  (cytosol)
   Genes: ACSL4 or ACSBG1 or ACSL3 or ACSBG2 or SLC27A2 or ACSL1 or ACSL6 or ACSL5 or MEIKIN
   Evidence: PMID 9784915
   MetaNetX MNXR103965 Closed in the default model.

25. MAR01263, EC 6.2.1.3
   10,11-dihydro-LTB4-CoA + AMP + PPi <=> 10,11-dihydro-LTB4 + ATP + CoA  (cytosol)
   Genes: ACSL4 or ACSBG1 or ACSL3 or ACSBG2 or SLC27A2 or ACSL1 or ACSL6 or ACSL5 or MEIKIN
   Evidence: PMID 9784915
   MetaNetX MNXR103910

26. MAR01280, EC 1.1.1.184
   10,11-dihydro-12-epi-LTB4 + NADP+ <=> 10,11-dihydro-12-oxo-LTB4 + H+ + NADPH  (cytosol)
   Genes: DHRS4 or CBR1 or CBR3

27. MAR01126, EC 1.14.13.30
   H+ + leukotriene B4 + NADPH + O2 => 20-OH-LTB4 + H2O + NADP+  (cytosol)
   Genes: CYP4F11 or CYP4F22 or CYP4F2 or CYP4F8 or CYP4F3
   KEGG R03866; MetaNetX MNXR108486

28. MAR01129, EC 1.1.1.1
   20-OH-LTB4 + NAD+ => 20-oxo-LTB4 + H+ + NADH  (cytosol)
   Genes: ADHFE1 or ADH6 or ADH1A or ADH7 or ADH1B or ADH5 or ADH4 or ADH1C
   Evidence: PMID 9862787, 11368003, 9799565
   MetaNetX MNXR103765 Closed in the default model.

29. MAR01137, EC 1.14.13.30
   20-OH-LTB4 + H+ + NADPH + O2 => 20-dihydroxy-LTB4 + H2O + NADP+  (cytosol)
   Genes: CYP4F11 or CYP4F22 or CYP4F2 or CYP4F8 or CYP4F3
   Evidence: PMID 9799565, 9862787, 11368003
   KEGG R03866; MetaNetX MNXR103768

30. MAR01139, EC 1.14.13.30
   20-dihydroxy-LTB4 + H+ + NADPH + O2 => 20-trihydroxy-LTB4 + H2O + NADP+  (cytosol)
   Genes: CYP4F11 or CYP4F22 or CYP4F2 or CYP4F8 or CYP4F3
   Evidence: PMID 9799565, 9862787, 11368003
   MetaNetX MNXR103769

31. MAR01081, EC 4.4.1.20
   GSH + leukotriene A4 => leukotriene C4  (cytosol)
   Genes: LTC4S
   Evidence: PMID 8052639, 7937884
   Rhea 17619, 17617; KEGG R03059; MetaNetX MNXR101248

32. MAR04796, EC 2.3.2.2
   H2O + leukotriene C4 => glutamate + LTD4  (cytosol)
   Genes: GGT5 or GGT1 or GGTLC2 or GGT7 or GGT2P or GGT6 or GGTLC3
   Evidence: PMID 1968061
   KEGG R09875; MetaNetX MNXR100134, MNXR108487 Closed in the default model.

33. MAR01092
   H2O + leukotriene A4 => 12-epi-LTB4  (cytosol)

34. MAR01096, EC 1.13.11.31, 1.13.11.34
   H+ + leukotriene A4 + NADPH + O2 => 5,6-epoxytetraene + H2O + NADP+  (nucleus)
   Genes: ALOX5 or ALOX12
   Evidence: PMID 10224163, 9870464, 11323741
   MetaNetX MNXR103781

35. MAR01098, EC 1.1.1.-
   13,14-dihydro-15-oxo-lipoxin A4 + NADP+ <=> 15-oxo-lipoxin A4 + H+ + NADPH  (cytosol)
   Genes: HSD17B14 or HSD3B7 or DHRS2 or HTATIP2 or RDH10 or MDH1B or RDH12 or CBR4 or CTBP1 or RDH13 or BDH2 or HSD11B1L or SDR9C7 or SDR16C5 or HSD11B2 or SDR42E2 or SDR42E1 or WWOX or AKR1C1 or ADH5 or AKR1B10 or HSD17B11 or AKR1C4 or HSD17B8 or AKR1B15 or RDH14
   Evidence: PMID 10837478
   MetaNetX MNXR103587

36. MAR01097, EC 1.1.1.141
   15-oxo-lipoxin A4 + H+ + NADH <=> lipoxin A4 + NAD+  (cytosol)
   Genes: HPGD

37. MAR01099, EC 1.1.1.141
   13,14-dihydro-15-oxo-lipoxin A4 + H+ + NADPH <=> 13,14-dihydro-lipoxin A4 + NADP+  (cytosol)
   Genes: HPGD

38. MAR01101, EC 1.1.1.184
   leukotriene B4 + NAD+ => 12-keto-LTB4 + H+ + NADH  (mitochondria)
   Genes: DHRS4 or CBR1 or CBR3
   Evidence: PMID 9862787, 11368003, 9799565
   KEGG R03863; MetaNetX MNXR103764, MNXR108484

39. MAR01120, EC 2.5.1.18
   12-keto-LTB4 + GSH <=> 12-oxo-c-LTB3  (mitochondria)
   Genes: MGST1 or GSTO2 or GSTP1 or MGST2 or GSTT2 or GSTZ1 or GSTT2B or GSTM1 or GSTM5 or GSTM3 or MGST3 or PTGES or GSTO1 or HPGDS or GSTM4 or GSTA4 or GSTA3 or GSTA5 or GSTK1 or GSTM2 or GSTA1 or GSTA2
   Evidence: PMID 8244977
   MetaNetX MNXR103551

40. MAR01124, EC 1.1.1.184
   10,11-dihydro-12R-hydroxy-LTC4 + NADP+ <=> 12-oxo-c-LTB3 + H+ + NADPH  (mitochondria)
   Genes: DHRS4 or CBR1 or CBR3
   Evidence: PMID 8244977
   MetaNetX MNXR103552

41. MAR01229, EC 1.3.1.-
   12-keto-LTB4 + H+ + NADH => 10,11-dihydro-12-oxo-LTB4 + NAD+  (mitochondria)
   Genes: PTGR1 or HSD17B12 or TECRL
   Evidence: PMID 9862787, 8244977
   MetaNetX MNXR103898

42. MAR01232, EC 1.1.1.184
   10,11-dihydro-12-oxo-LTB4 + H+ + NADPH => 10,11-dihydro-LTB4 + NADP+  (mitochondria)
   Genes: DHRS4 or CBR1 or CBR3
   Evidence: PMID 9862787, 8244977
   MetaNetX MNXR103901

43. MAR01264, EC 6.2.1.3
   10,11-dihydro-LTB4-CoA + AMP + PPi <=> 10,11-dihydro-LTB4 + ATP + CoA  (mitochondria)
   Genes: ACSL4 or ACSBG1 or ACSL3 or ACSBG2 or SLC27A2 or ACSL1 or ACSL6 or ACSL5 or MEIKIN
   Evidence: PMID 9784915
   MetaNetX MNXR103911

44. MAR01281, EC 1.1.1.184
   10,11-dihydro-12-epi-LTB4 + NADP+ <=> 10,11-dihydro-12-oxo-LTB4 + H+ + NADPH  (mitochondria)
   Genes: DHRS4 or CBR1 or CBR3

45. MAR01102, EC 1.1.1.184
   leukotriene B4 + NADP+ => 12-keto-LTB4 + H+ + NADPH  (mitochondria)
   Genes: DHRS4 or CBR1 or CBR3
   Evidence: PMID 7929234, 1326548
   KEGG R03864; MetaNetX MNXR103916, MNXR108485

46. MAR01103, EC 1.1.1.184
   leukotriene B4 + NAD+ => 12-keto-LTB4 + H+ + NADH  (endoplasmic reticulum)
   Genes: DHRS4 or CBR1 or CBR3
   Evidence: PMID 9862787, 11368003, 9799565
   KEGG R03863; MetaNetX MNXR103764, MNXR108484

47. MAR01108, EC 1.14.13.30
   12-keto-LTB4 + H+ + NADPH + O2 => 12-oxo-20-hydroxy-LTB4 + H2O + NADP+  (endoplasmic reticulum)
   Genes: CYP4F11 or CYP4F22 or CYP4F2 or CYP4F8 or CYP4F3
   Evidence: PMID 9799565, 9862787, 11368003
   MetaNetX MNXR103772

48. MAR01110, EC 1.14.13.30
   12-oxo-20-hydroxy-LTB4 + H+ + NADPH + O2 => 12-oxo-20-dihydroxy-LTB4 + H2O + NADP+  (endoplasmic reticulum)
   Genes: CYP4F11 or CYP4F22 or CYP4F2 or CYP4F8 or CYP4F3
   Evidence: PMID 9799565, 9862787, 11368003
   MetaNetX MNXR103773

49. MAR01112, EC 1.14.13.30
   12-oxo-20-dihydroxy-LTB4 + H+ + NADPH + O2 => 12-oxo-20-trihydroxy-LTB4 + H2O + NADP+  (endoplasmic reticulum)
   Genes: CYP4F11 or CYP4F22 or CYP4F2 or CYP4F8 or CYP4F3
   Evidence: PMID 9799565, 9862787, 11368003
   MetaNetX MNXR103774

50. MAR01115
   12-oxo-20-carboxy-LTB4 + H+ + H2O <=> 12-oxo-20-trihydroxy-LTB4  (endoplasmic reticulum)
   Evidence: PMID 9799565, 9862787, 11368003

51. MAR01121, EC 2.5.1.18
   12-keto-LTB4 + GSH <=> 12-oxo-c-LTB3  (endoplasmic reticulum)
   Genes: MGST1 or GSTO2 or GSTP1 or MGST2 or GSTT2 or GSTZ1 or GSTT2B or GSTM1 or GSTM5 or GSTM3 or MGST3 or PTGES or GSTO1 or HPGDS or GSTM4 or GSTA4 or GSTA3 or GSTA5 or GSTK1 or GSTM2 or GSTA1 or GSTA2
   Evidence: PMID 8244977
   MetaNetX MNXR103551

52. MAR01105, EC 1.1.1.184
   leukotriene B4 + NADP+ => 12-keto-LTB4 + H+ + NADPH  (peroxisome)
   Genes: DHRS4 or CBR1 or CBR3
   Evidence: PMID 7929234, 1326548
   KEGG R03864; MetaNetX MNXR103916, MNXR108485

53. MAR01122, EC 2.5.1.18
   12-keto-LTB4 + GSH <=> 12-oxo-c-LTB3  (peroxisome)
   Genes: MGST1 or GSTO2 or GSTP1 or MGST2 or GSTT2 or GSTZ1 or GSTT2B or GSTM1 or GSTM5 or GSTM3 or MGST3 or PTGES or GSTO1 or HPGDS or GSTM4 or GSTA4 or GSTA3 or GSTA5 or GSTK1 or GSTM2 or GSTA1 or GSTA2
   Evidence: PMID 8244977
   MetaNetX MNXR103551

54. MAR01125, EC 1.1.1.184
   10,11-dihydro-12R-hydroxy-LTC4 + NADP+ <=> 12-oxo-c-LTB3 + H+ + NADPH  (peroxisome)
   Genes: DHRS4 or CBR1 or CBR3
   Evidence: PMID 8244977
   MetaNetX MNXR103552

55. MAR01230, EC 1.3.1.-
   12-keto-LTB4 + H+ + NADH => 10,11-dihydro-12-oxo-LTB4 + NAD+  (peroxisome)
   Genes: PTGR1 or HSD17B12 or TECRL
   Evidence: PMID 9862787, 8244977
   MetaNetX MNXR103898

56. MAR01233, EC 1.1.1.184
   10,11-dihydro-12-oxo-LTB4 + H+ + NADPH => 10,11-dihydro-LTB4 + NADP+  (peroxisome)
   Genes: DHRS4 or CBR1 or CBR3
   Evidence: PMID 9862787, 8244977
   MetaNetX MNXR103901

57. MAR01266, EC 6.2.1.3
   10,11-dihydro-LTB4-CoA + AMP + PPi <=> 10,11-dihydro-LTB4 + ATP + CoA  (peroxisome)
   Genes: ACSL4 or ACSBG1 or ACSL3 or ACSBG2 or SLC27A2 or ACSL1 or ACSL6 or ACSL5 or MEIKIN
   Evidence: PMID 9784915
   MetaNetX MNXR103911

58. MAR01282, EC 1.1.1.184
   10,11-dihydro-12-epi-LTB4 + NADP+ <=> 10,11-dihydro-12-oxo-LTB4 + H+ + NADPH  (peroxisome)
   Genes: DHRS4 or CBR1 or CBR3

59. MAR01106, EC 1.1.1.184
   leukotriene B4 + NAD+ => 12-keto-LTB4 + H+ + NADH  (peroxisome)
   Genes: DHRS4 or CBR1 or CBR3
   Evidence: PMID 9862787, 11368003, 9799565
   KEGG R03863; MetaNetX MNXR103764, MNXR108484

60. MAR01116, EC 1.1.1.184
   12-oxo-10,11-dihydro-20-COOH-LTB4 + NADP+ <=> 12-oxo-20-carboxy-LTB4 + H+ + NADPH  (cytosol)
   Genes: DHRS4 or CBR1 or CBR3
   Evidence: PMID 8244977, 9862787
   MetaNetX MNXR103986

61. MAR01117, EC 1.1.1.184
   12-oxo-10,11-dihydro-20-COOH-LTB4 + NADP+ <=> 12-oxo-20-carboxy-LTB4 + H+ + NADPH  (endoplasmic reticulum)
   Genes: DHRS4 or CBR1 or CBR3
   Evidence: PMID 8244977, 9862787
   MetaNetX MNXR103986

62. MAR01127, EC 1.14.13.30
   H+ + leukotriene B4 + NADPH + O2 => 20-OH-LTB4 + H2O + NADP+  (mitochondria)
   Genes: CYP4F11 or CYP4F22 or CYP4F2 or CYP4F8 or CYP4F3
   KEGG R03866; MetaNetX MNXR108486 Closed in the default model.

63. MAR01130, EC 1.1.1.1
   20-OH-LTB4 + NAD+ => 20-oxo-LTB4 + H+ + NADH  (mitochondria)
   Genes: ADHFE1 or ADH6 or ADH1A or ADH7 or ADH1B or ADH5 or ADH4 or ADH1C
   Evidence: PMID 9862787, 11368003, 9799565
   MetaNetX MNXR103765 Closed in the default model.

64. MAR01128, EC 1.14.13.30
   H+ + leukotriene B4 + NADPH + O2 => 20-OH-LTB4 + H2O + NADP+  (endoplasmic reticulum)
   Genes: CYP4F11 or CYP4F22 or CYP4F2 or CYP4F8 or CYP4F3
   KEGG R03866; MetaNetX MNXR108486 Closed in the default model.

65. MAR01131, EC 1.1.1.1
   20-OH-LTB4 + NAD+ => 20-oxo-LTB4 + H+ + NADH  (endoplasmic reticulum)
   Genes: ADHFE1 or ADH6 or ADH1A or ADH7 or ADH1B or ADH5 or ADH4 or ADH1C
   Evidence: PMID 9862787, 11368003, 9799565
   MetaNetX MNXR103765 Closed in the default model.

66. MAR01138, EC 1.14.13.30
   20-OH-LTB4 + H+ + NADPH + O2 => 20-dihydroxy-LTB4 + H2O + NADP+  (endoplasmic reticulum)
   Genes: CYP4F11 or CYP4F22 or CYP4F2 or CYP4F8 or CYP4F3
   Evidence: PMID 9799565, 9862787, 11368003
   KEGG R03866; MetaNetX MNXR103768 Closed in the default model.

67. MAR01136
   20-dihydroxy-LTB4 => 20-oxo-LTB4 + H2O  (endoplasmic reticulum)
   Evidence: PMID 9799565, 9862787, 11368003
   MetaNetX MNXR103771 Closed in the default model.

68. MAR01140, EC 1.14.13.30
   20-dihydroxy-LTB4 + H+ + NADPH + O2 => 20-trihydroxy-LTB4 + H2O + NADP+  (endoplasmic reticulum)
   Genes: CYP4F11 or CYP4F22 or CYP4F2 or CYP4F8 or CYP4F3
   Evidence: PMID 9799565, 9862787, 11368003
   MetaNetX MNXR103769 Closed in the default model.

69. MAR01134, EC 1.2.1.3
   20-COOH-LTB4 + 2 H+ + NADH => 20-oxo-LTB4 + H2O + NAD+  (endoplasmic reticulum)
   Genes: ALDH3A2 or ALDH2 or ALDH1B1 or ALDH9A1 or ALDH7A1
   Evidence: PMID 9799565, 9862787, 11368003
   MetaNetX MNXR103766 Closed in the default model.

70. MAR01142
   20-COOH-LTB4 + H+ + H2O => 20-trihydroxy-LTB4  (endoplasmic reticulum)
   Evidence: PMID 9799565, 9862787, 11368003
   MetaNetX MNXR103770 Closed in the default model.

71. MAR01146, EC 1.1.1.184
   5-oxo-6-trans-LTB4 + H+ + NADPH <=> 6-trans-LTB4 + NADP+  (cytosol)
   Genes: DHRS4 or CBR1 or CBR3
   Evidence: PMID 9694844
   MetaNetX MNXR103868

72. MAR01147, EC 1.1.1.184
   5-oxo-6-trans-LTB4 + H+ + NADPH <=> 6-trans-LTB4 + NADP+  (mitochondria)
   Genes: DHRS4 or CBR1 or CBR3
   Evidence: PMID 9694844
   MetaNetX MNXR103869

73. MAR01148, EC 1.1.1.184
   5-oxo-6-trans-LTB4 + H+ + NADPH <=> 6-trans-LTB4 + NADP+  (peroxisome)
   Genes: DHRS4 or CBR1 or CBR3
   Evidence: PMID 9694844
   MetaNetX MNXR103869

74. MAR01149
   5-oxo-6-trans-LTB4 + H+ + NADPH <=> 6,7-dihydro-5-oxo-LTB4 + NADP+  (cytosol)
   Genes: CYP3A43 or CYP2D6 or CYP3A5 or CYP2C18 or CYP2E1 or CYP2J2 or CYP19A1 or CYP1B1 or CYP2C9 or CYP2C8 or CYP1A1 or CYP1A2 or CYP4B1 or CYP2U1 or CYP3A4 or CYP3A7 or CYP2S1 or CYP4F11 or CYP4Z1 or CYP4F12 or CYP4X1 or CYP4F8 or CYP2B6 or CYP2F1 or CYP2A13 or CYP2A7 or CYP2A6 or CYP3A7-CYP3A51P
   MetaNetX MNXR103870

75. MAR01153, EC 1.14.14.1
   6,7-dihydro-5-oxo-LTB4 + H+ + NADPH <=> 6,7-dihydro-LTB4 + NADP+  (cytosol)
   Genes: CYP3A43 or CYP2D6 or CYP3A5 or CYP2C18 or CYP2E1 or CYP2J2 or CYP19A1 or CYP1B1 or CYP2C9 or CYP2C8 or CYP1A1 or CYP1A2 or CYP4B1 or CYP2U1 or CYP3A4 or CYP3A7 or CYP2C19 or CYP2S1 or CYP4F11 or CYP4Z1 or CYP4F12 or CYP4X1 or CYP4F8 or CYP2B6 or CYP2F1 or CYP2A13 or CYP2A7 or CYP2A6 or CYP3A7-CYP3A51P
   Evidence: PMID 9694844
   MetaNetX MNXR103871

76. MAR01157, EC 6.2.1.3
   5-oxo-12(R)-hydroxy-eicosa-(8E,10E,14Z)-trienoyl-CoA + AMP + PPi <=> 6,7-dihydro-5-oxo-LTB4 + ATP + CoA  (cytosol)
   Genes: ACSL4 or ACSBG1 or ACSL3 or ACSBG2 or SLC27A2 or ACSL1 or ACSL6 or ACSL5 or MEIKIN
   Evidence: PMID 9784915
   MetaNetX MNXR103873

77. MAR01150
   5-oxo-6-trans-LTB4 + H+ + NADPH <=> 6,7-dihydro-5-oxo-LTB4 + NADP+  (mitochondria)
   Genes: CYP3A43 or CYP2D6 or CYP3A5 or CYP2C18 or CYP2E1 or CYP2J2 or CYP19A1 or CYP1B1 or CYP2C9 or CYP2C8 or CYP1A1 or CYP1A2 or CYP4B1 or CYP2U1 or CYP3A4 or CYP3A7 or CYP2S1 or CYP4F11 or CYP4Z1 or CYP4F12 or CYP4X1 or CYP4F8 or CYP2B6 or CYP2F1 or CYP2A13 or CYP2A7 or CYP2A6 or CYP3A7-CYP3A51P
   MetaNetX MNXR103870

78. MAR01154, EC 1.14.14.1
   6,7-dihydro-5-oxo-LTB4 + H+ + NADPH <=> 6,7-dihydro-LTB4 + NADP+  (mitochondria)
   Genes: CYP3A43 or CYP2D6 or CYP3A5 or CYP2C18 or CYP2E1 or CYP2J2 or CYP19A1 or CYP1B1 or CYP2C9 or CYP2C8 or CYP1A1 or CYP1A2 or CYP4B1 or CYP2U1 or CYP3A4 or CYP3A7 or CYP2C19 or CYP2S1 or CYP4F11 or CYP4Z1 or CYP4F12 or CYP4X1 or CYP4F8 or CYP2B6 or CYP2F1 or CYP2A13 or CYP2A7 or CYP2A6 or CYP3A7-CYP3A51P
   Evidence: PMID 9694844

79. MAR01151
   5-oxo-6-trans-LTB4 + H+ + NADPH <=> 6,7-dihydro-5-oxo-LTB4 + NADP+  (endoplasmic reticulum)
   Genes: CYP3A43 or CYP2D6 or CYP3A5 or CYP2C18 or CYP2E1 or CYP2J2 or CYP19A1 or CYP1B1 or CYP2C9 or CYP2C8 or CYP1A1 or CYP1A2 or CYP4B1 or CYP2U1 or CYP3A4 or CYP3A7 or CYP2S1 or CYP4F11 or CYP4Z1 or CYP4F12 or CYP4X1 or CYP4F8 or CYP2B6 or CYP2F1 or CYP2A13 or CYP2A7 or CYP2A6 or CYP3A7-CYP3A51P
   MetaNetX MNXR103870

80. MAR01155, EC 1.14.14.1
   6,7-dihydro-5-oxo-LTB4 + H+ + NADPH <=> 6,7-dihydro-LTB4 + NADP+  (endoplasmic reticulum)
   Genes: CYP3A43 or CYP2D6 or CYP3A5 or CYP2C18 or CYP2E1 or CYP2J2 or CYP19A1 or CYP1B1 or CYP2C9 or CYP2C8 or CYP1A1 or CYP1A2 or CYP4B1 or CYP2U1 or CYP3A4 or CYP3A7 or CYP2C19 or CYP2S1 or CYP4F11 or CYP4Z1 or CYP4F12 or CYP4X1 or CYP4F8 or CYP2B6 or CYP2F1 or CYP2A13 or CYP2A7 or CYP2A6 or CYP3A7-CYP3A51P
   Evidence: PMID 9694844
   MetaNetX MNXR103871

81. MAR01152
   5-oxo-6-trans-LTB4 + H+ + NADPH <=> 6,7-dihydro-5-oxo-LTB4 + NADP+  (peroxisome)
   Genes: CYP3A43 or CYP2D6 or CYP3A5 or CYP2C18 or CYP2E1 or CYP2J2 or CYP19A1 or CYP1B1 or CYP2C9 or CYP2C8 or CYP1A1 or CYP1A2 or CYP4B1 or CYP2U1 or CYP3A4 or CYP3A7 or CYP2S1 or CYP4F11 or CYP4Z1 or CYP4F12 or CYP4X1 or CYP4F8 or CYP2B6 or CYP2F1 or CYP2A13 or CYP2A7 or CYP2A6 or CYP3A7-CYP3A51P
   MetaNetX MNXR103870

82. MAR01156, EC 1.14.14.1
   6,7-dihydro-5-oxo-LTB4 + H+ + NADPH <=> 6,7-dihydro-LTB4 + NADP+  (peroxisome)
   Genes: CYP3A43 or CYP2D6 or CYP3A5 or CYP2C18 or CYP2E1 or CYP2J2 or CYP19A1 or CYP1B1 or CYP2C9 or CYP2C8 or CYP1A1 or CYP1A2 or CYP4B1 or CYP2U1 or CYP3A4 or CYP3A7 or CYP2C19 or CYP2S1 or CYP4F11 or CYP4Z1 or CYP4F12 or CYP4X1 or CYP4F8 or CYP2B6 or CYP2F1 or CYP2A13 or CYP2A7 or CYP2A6 or CYP3A7-CYP3A51P
   Evidence: PMID 9694844

83. MAR01158, EC 6.2.1.3
   5-oxo-12(R)-hydroxy-eicosa-(8E,10E,14Z)-trienoyl-CoA + AMP + PPi => 6,7-dihydro-5-oxo-LTB4 + ATP + CoA  (mitochondria)
   Genes: ACSL4 or ACSBG1 or ACSL3 or ACSBG2 or SLC27A2 or ACSL1 or ACSL6 or ACSL5 or MEIKIN
   Evidence: PMID 9784915
   MetaNetX MNXR103874 Closed in the default model.